Results_151012_glucose_0.25_iMM904_NADcorrected_1127_FTHFLm_g_m_n_c (tlawrence3/Tasmanian-Devil): Heme Biosynthesis
Organism: Saccharomyces cerevisiae S288C
3 reactions and 2 genes.
The model file names no subsystems; reactions are grouped by the subsystem or pathway that their identifiers have in BiGG, VMH, KEGG or MetaCyc, so a group may be only a fragment of its pathway.

reaction | equation | compartment | EC | gene rule | PMID
R_PPPG9tm: Protoporphyrinogen IX mitochondrial transport | Protoporphyrinogen_IX [cytosol] ⇌ Protoporphyrinogen_IX [mitochondrion] | several | - | - | -
R_PPPGOm: Protoporphyrinogen oxidase  mitochondrial | 2 Protoporphyrinogen_IX → 2 Protoporphyrin | mitochondrion | 1.3.3.4 | HEM14 [YER014W] | -
R_FCLTm: Ferrochelatase  mitochondrial | Protoporphyrin → Protoheme | mitochondrion | 4.99.1.1 | HEM15 [YOR176W] | -